28037.232 (emmamglass/PATHGENN): D-Glutamine and D-glutamate metabolism
Organism: Streptococcus mitis
3 reactions and 4 genes.
The model file names no subsystems; reactions are grouped by the subsystem or pathway that their identifiers have in BiGG, VMH, KEGG or MetaCyc, so a group may be only a fragment of its pathway.
The model names genes by KEGG entries, such as sni:INV104_16180. These are probably homologs, not this organism's own genes.

1. Glutamate Racemase (rxn00193_c), EC 5.1.1.3
   L-Glutamate ⇌ D-Glutamate  (cytosol)
   Genes: sni:INV104_16180

2. UDP-N-acetylmuramoyl-L-alanine:D-glutamate ligase(ADP-forming) (rxn02008_c), EC 6.3.2.9
   UDP-N-acetylmuramoyl-L-alanine + ATP + D-Glutamate → UDP-N-acetylmuramoyl-L-alanyl-D-glutamate + ADP + Phosphate + H+  (cytosol)
   Genes: smb:smi_1449

3. UDP-N-acetylmuramate:L-alanine ligase (ADP-forming) (rxn02286_c), EC 6.3.2.8
   ATP + L-Alanine + UDP-MurNAc → ADP + Phosphate + H+ + UDP-N-acetylmuramoyl-L-alanine  (cytosol)
   Genes: metz:METMT2_0819 or spd:SPD_1349

Genes: sni:INV104_16180, smb:smi_1449, metz:METMT2_0819, spd:SPD_1349